One subsystem of AGORA2 Staphylococcus aureus M0415, a genome-scale metabolic model of Staphylococcus aureus M0415, version 2.01: 7 reactions and 4 genes.

- 5-Aminosalicylic Acid (Mesalamine) [extracellular space] + Acetyl-CoA [cytosol] => N-Acetyl-5-Aminosalicylic Acid [extracellular space] + CoA [cytosol]. 5-aminosalicylic acid acetylation, encoded by 1224930.3.630_49.peg.
- O2 [extracellular space] + R788 (Fostamatinib) [extracellular space] => CO2 [extracellular space] + H+ [cytosol] + phosphate [cytosol] + R406 [extracellular space]. Glycerone Phosphate Phosphohydrolase (Fostamatinib), encoded by 1224930.3.559.peg.
- Chloramphenicol + H+ + NADPH <=> H2O + NADP+ + Nitrosochloramphenicol in the cytosol. Chloramphenicol Microbiota nitroreduction, encoded by 1224930.3.453.peg.
- Clonazepam + 3 H+ + 3 NADPH <=> 7-Aminoclonazepam + 2 H2O + 3 NADP+ in the cytosol. Clonazepam Microbiota nitroreduction, encoded by 1224930.3.453.peg.
- Gemcitabine + H2O + H+ => 2,2-Difluorodeoxyuridine + Ammonium in the cytosol. Cytidine Deaminase (Gemcitabine), encoded by 1224930.3.2231.peg.
- Acetyl-CoA [cytosol] + Isoniazid [extracellular space] <=> N-Acetylisoniazid [extracellular space] + CoA [cytosol]. 5-aminosalicylic acid acetylation, encoded by 1224930.3.630_49.peg.
- 3 H+ + 3 NADPH + Nitrazepam, Benzalin, Neozepam <=> 7-Amino Nitrozepam + 2 H2O + 3 NADP+ in the cytosol. Nitrazepam Microbiota nitroreduction, encoded by 1224930.3.453.peg.

Genes: 1224930.3.630_49.peg, 1224930.3.559.peg, 1224930.3.453.peg, 1224930.3.2231.peg

Subsystem: Drug metabolism